Reactions with no subsystem in Ligilactobacillus ruminis ATCC 25644 (part 2 of 3)
Subsystem of Lactobacillus ruminis ATCC 25644 (Tjmoutinho/Lactobacillus), a genome-scale metabolic model of Ligilactobacillus ruminis ATCC 25644. It holds 351 reactions and 200 genes.

- ATP + H+ + ribose-5-phosphate <-> ADP + Ribose 1,5-bisphosphate in the cytosol. ATP:D-ribose-5-phosphate 1-phosphotransferase (EC 2.7.1.18), encoded by 525362_._3_._peg_._1354.
- H2O + 1-Acyl-sn-glycero-3-phosphoethanolamine hexadec-9-enoyl <-> H+ + Glycerophosphoethanolamine + hexadecenoate in the cytosol. Lysophospholipase L1 (2-acylglycerophosphoethanolamine, n-C16:1) (periplasm) (EC 3.1.1.5), encoded by 525362_._3_._peg_._1957.
- H2O + 2-Acyl-sn-glycero-3-phosphoethanolamine dodecanoyl <-> H+ + Glycerophosphoethanolamine + ddca in the cytosol. Lysophospholipase L2 (2-acylglycerophosphoethanolamine, n-C12:0) (EC 3.1.1.5), encoded by 525362_._3_._peg_._1957.
- H2O + L-2-Lysophosphatidylethanolamine <-> H+ + Glycerophosphoethanolamine + octadecenoate in the cytosol. Lysophospholipase L1 (2-acylglycerophosphoethanolamine, n-C18:1) (periplasm) (EC 3.1.1.5), encoded by 525362_._3_._peg_._1957.
- H2O + 2-Acyl-sn-glycero-3-phosphoethanolamine (n-C16:0) <-> H+ + Palmitate + Glycerophosphoethanolamine in the cytosol. Lysophospholipase L2 (2-acylglycerophosphoethanolamine, n-C16:0) (EC 3.1.1.5), encoded by 525362_._3_._peg_._1957.
- H2O + 1-hexadecanoyl-sn-glycerol 3-phosphate <-> 2 H+ + Glycerol-3-phosphate + Palmitate in the cytosol. Lysophospholipase L1 (2-acylglycerophosphotidate, n-C16:0) (periplasm) (EC 3.1.1.5), encoded by 525362_._3_._peg_._1957.
- Glycerol-3-phosphate + CDP-1,2-diisopentadecanoylglycerol <-> CMP + Diisopentadecanoylphosphatidylglycerophosphate in the cytosol. isopentadecanoyl-CDPdiacylglycerol:sn-glycerol-3-phosphate 3-phosphatidyltransferase (EC 2.7.8.5), encoded by 525362_._3_._peg_._1246.
- H2O + Diisopentadecanoylphosphatidylglycerophosphate -> Phosphate + H+ + Diisopentadecanoylphosphatidylglycerol in the cytosol. isopentadecanoyl-Phosphatidylglycerophosphate phosphohydrolase (EC 3.1.3.27), encoded by 525362_._3_._peg_._1607.
- H2O + 2-dodecanoyl-sn-glycerol 3-phosphate <-> 2 H+ + Glycerol-3-phosphate + ddca in the cytosol. Lysophospholipase L2 (2-acylglycerophosphotidate, n-C12:0) (EC 3.1.1.5), encoded by 525362_._3_._peg_._1957.
- H2O + 1-dodecanoyl-sn-glycerol 3-phosphate <-> H+ + Glycerol-3-phosphate + ddca in the cytosol. Lysophospholipase L1 (2-acylglycerophosphotidate, n-C12:0) (periplasm) (EC 3.1.1.5), encoded by 525362_._3_._peg_._1957.
- H2O + 2-octadec-11-enoyl-sn-glycerol 3-phosphate <-> 2 H+ + Glycerol-3-phosphate + octadecenoate in the cytosol. Lysophospholipase L2 (2-acylglycerophosphotidate, n-C18:1) (EC 3.1.1.5), encoded by 525362_._3_._peg_._1957.
- H2O + 1-octadec-11-enoyl-sn-glycerol 3-phosphate <-> 2 H+ + Glycerol-3-phosphate + octadecenoate in the cytosol. Lysophospholipase L1 (2-acylglycerophosphotidate, n-C18:1) (periplasm) (EC 3.1.1.5), encoded by 525362_._3_._peg_._1957.
- Glycerol-3-phosphate + CDP-1,2-dianteisopentadecanoylglycerol <-> CMP + Dianteisopentadecanoylphosphatidylglycerophosphate in the cytosol. anteisopentadecanoyl-CDPdiacylglycerol:sn-glycerol-3-phosphate 3-phosphatidyltransferase (EC 2.7.8.5), encoded by 525362_._3_._peg_._1246.
- H2O + Dianteisopentadecanoylphosphatidylglycerophosphate -> Phosphate + H+ + Dianteisopentadecanoylphosphatidylglycerol in the cytosol. anteisopentadecanoyl-Phosphatidylglycerophosphate phosphohydrolase (EC 3.1.3.27), encoded by 525362_._3_._peg_._1607.
- Glycerol-3-phosphate + CDP-1,2-dihexadecanoylglycerol <-> CMP + Phosphatidylglycerophosphate dihexadecanoyl in the cytosol. Phosphatidylglycerol synthase (n-C16:0) (EC 2.7.8.5), encoded by 525362_._3_._peg_._1246.
- H2O + Phosphatidylglycerophosphate dihexadecanoyl -> Phosphate + H+ + Phosphatidylglycerol dihexadecanoyl in the cytosol. phosphatidylglycerol phosphate phosphatase (n-C16:0) (EC 3.1.3.27), encoded by 525362_._3_._peg_._1607.
- Glycerol-3-phosphate + CDP-1,2-dioctadec-11-enoylglycerol <-> CMP + Phosphatidylglycerophosphate dioctadec-11-enoyl in the cytosol. Phosphatidylglycerol synthase (n-C18:1) (EC 2.7.8.5), encoded by 525362_._3_._peg_._1246.
- H2O + Phosphatidylglycerophosphate dioctadec-11-enoyl -> Phosphate + H+ + Phosphatidylglycerol dioctadec-11-enoyl in the cytosol. phosphatidylglycerol phosphate phosphatase (n-C18:1) (EC 3.1.3.27), encoded by 525362_._3_._peg_._1607.
- H2O + 2-octadecanoyl-sn-glycerol 3-phosphate <-> 2 H+ + Glycerol-3-phosphate + ocdca in the cytosol. Lysophospholipase L2 (2-acylglycerophosphotidate, n-C18:0) (EC 3.1.1.5), encoded by 525362_._3_._peg_._1957.
- H2O + 1-octadecanoyl-sn-glycerol 3-phosphate <-> H+ + Glycerol-3-phosphate + ocdca in the cytosol. Lysophospholipase L1 (2-acylglycerophosphotidate, n-C18:0) (periplasm) (EC 3.1.1.5), encoded by 525362_._3_._peg_._1957.
- Glycerol-3-phosphate + CDP-1,2-diisohexadecanoylglycerol <-> CMP + Diisohexadecanoylphosphatidylglycerophosphate in the cytosol. isohexadecanoyl-CDPdiacylglycerol:sn-glycerol-3-phosphate 3-phosphatidyltransferase (EC 2.7.8.5), encoded by 525362_._3_._peg_._1246.
- H2O + Diisohexadecanoylphosphatidylglycerophosphate -> Phosphate + H+ + Diisohexadecanoylphosphatidylglycerol in the cytosol. isohexadecanoyl-Phosphatidylglycerophosphate phosphohydrolase (EC 3.1.3.27), encoded by 525362_._3_._peg_._1607.
- H2O + 2-hexadec-9-enoyl-sn-glycerol 3-phosphate <-> 2 H+ + Glycerol-3-phosphate + hexadecenoate in the cytosol. Lysophospholipase L2 (2-acylglycerophosphotidate, n-C16:1) (EC 3.1.1.5), encoded by 525362_._3_._peg_._1957.
- Glycerol-3-phosphate + CDP-1,2-dioctadecanoylglycerol <-> CMP + Phosphatidylglycerophosphate dioctadecanoyl in the cytosol. Phosphatidylglycerol synthase (n-C18:0) (EC 2.7.8.5), encoded by 525362_._3_._peg_._1246.
- H2O + Phosphatidylglycerophosphate dioctadecanoyl -> Phosphate + H+ + Phosphatidylglycerol dioctadecanoyl in the cytosol. phosphatidylglycerol phosphate phosphatase (n-C18:0) (EC 3.1.3.27), encoded by 525362_._3_._peg_._1607.
- 2 Phosphatidylglycerol dioctadecanoyl -> Glycerol + Stearoylcardiolipin (B. subtilis) in the cytosol. stearoyl-cardiolipin synthase, no gene assigned.
- H2O + 2-hexadecanoyl-sn-glycerol 3-phosphate <-> 2 H+ + Glycerol-3-phosphate + Palmitate in the cytosol. Lysophospholipase L2 (2-acylglycerophosphotidate, n-C16:0) (EC 3.1.1.5), encoded by 525362_._3_._peg_._1957.
- Glycerol-3-phosphate + CDP-1,2-ditetradec-7-enoylglycerol <-> CMP + Phosphatidylglycerophosphate ditetradec-7-enoyl in the cytosol. Phosphatidylglycerol synthase (n-C14:1) (EC 2.7.8.5), encoded by 525362_._3_._peg_._1246.
- H2O + Phosphatidylglycerophosphate ditetradec-7-enoyl -> Phosphate + H+ + Phosphatidylglycerol ditetradec-7-enoyl in the cytosol. phosphatidylglycerol phosphate phosphatase (n-C14:1) (EC 3.1.3.27), encoded by 525362_._3_._peg_._1607.
- H2O + 2-tetradecanoyl-sn-glycerol 3-phosphate <-> 2 H+ + Glycerol-3-phosphate + Myristic acid in the cytosol. Lysophospholipase L2 (2-acylglycerophosphotidate, n-C14:0) (EC 3.1.1.5), encoded by 525362_._3_._peg_._1957.
- Glycerol-3-phosphate + CDP-1,2-ditetradecanoylglycerol <-> CMP + Phosphatidylglycerophosphate ditetradecanoyl in the cytosol. Phosphatidylglycerol synthase (n-C14:0) (EC 2.7.8.5), encoded by 525362_._3_._peg_._1246.
- H2O + Phosphatidylglycerophosphate ditetradecanoyl -> Phosphate + H+ + Phosphatidylglycerol ditetradecanoyl in the cytosol. phosphatidylglycerol phosphate phosphatase (n-C14:0) (EC 3.1.3.27), encoded by 525362_._3_._peg_._1607.
- H2O + 1-hexadec-9-enoyl-sn-glycerol 3-phosphate <-> 2 H+ + Glycerol-3-phosphate + hexadecenoate in the cytosol. Lysophospholipase L1 (2-acylglycerophosphotidate, n-C16:1) (periplasm) (EC 3.1.1.5), encoded by 525362_._3_._peg_._1957.
- Glycerol-3-phosphate + CDP-1,2-diisotetradecanoylglycerol <-> CMP + Diisotetradecanoylphosphatidylglycerophosphate in the cytosol. isotetradecanoyl-CDPdiacylglycerol:sn-glycerol-3-phosphate 3-phosphatidyltransferase (EC 2.7.8.5), encoded by 525362_._3_._peg_._1246.
- H2O + Diisotetradecanoylphosphatidylglycerophosphate -> Phosphate + H+ + Diisotetradecanoylphosphatidylglycerol in the cytosol. isotetradecanoyl-Phosphatidylglycerophosphate phosphohydrolase (EC 3.1.3.27), encoded by 525362_._3_._peg_._1607.
- H2O + 1-tetradecanoyl-sn-glycerol 3-phosphate <-> H+ + Glycerol-3-phosphate + Myristic acid in the cytosol. Lysophospholipase L1 (2-acylglycerophosphotidate, n-C14:0) (periplasm) (EC 3.1.1.5), encoded by 525362_._3_._peg_._1957.
- Glycerol-3-phosphate + CDP-1,2-didodecanoylglycerol <-> CMP + Phosphatidylglycerophosphate didodecanoyl in the cytosol. Phosphatidylglycerol synthase (n-C12:0) (EC 2.7.8.5), encoded by 525362_._3_._peg_._1246.
- H2O + Phosphatidylglycerophosphate didodecanoyl -> Phosphate + H+ + Phosphatidylglycerol didodecanoyl in the cytosol. phosphatidylglycerol phosphate phosphatase (n-C14:0) (EC 3.1.3.27), encoded by 525362_._3_._peg_._1607.
- Glycerol-3-phosphate + CDP-1,2-dihexadec-9-enoylglycerol <-> CMP + Phosphatidylglycerophosphate dihexadec-9-enoyl in the cytosol. Phosphatidylglycerol synthase (n-C16:1) (EC 2.7.8.5), encoded by 525362_._3_._peg_._1246.
- H2O + Phosphatidylglycerophosphate dihexadec-9-enoyl -> Phosphate + H+ + Phosphatidylglycerol dihexadec-9-enoyl in the cytosol. phosphatidylglycerol phosphate phosphatase (n-C16:1) (EC 3.1.3.27), encoded by 525362_._3_._peg_._1607.
- H2O + 2-Acyl-sn-glycero-3-phosphoethanolamine tetradecanoyl <-> H+ + Glycerophosphoethanolamine + Myristic acid in the cytosol. Lysophospholipase L2 (2-acylglycerophosphoethanolamine, n-C14:0) (EC 3.1.1.5), encoded by 525362_._3_._peg_._1957.
- H2O + 2-Acyl-sn-glycero-3-phosphoethanolamine octadec-11-enoyl <-> H+ + Glycerophosphoethanolamine + octadecenoate in the cytosol. Lysophospholipase L2 (2-acylglycerophosphoethanolamine, n-C18:1) (EC 3.1.1.5), encoded by 525362_._3_._peg_._1957.
- H2O + 2-Acyl-sn-glycero-3-phosphoethanolamine (n-C18:0) <-> H+ + Glycerophosphoethanolamine + ocdca in the cytosol. Lysophospholipase L2 (2-acylglycerophosphoethanolamine, n-C18:0) (EC 3.1.1.5), encoded by 525362_._3_._peg_._1957.
- H2O + 1-Acyl-sn-glycero-3-phosphoethanolamine tetradecanoyl <-> H+ + Glycerophosphoethanolamine + Myristic acid in the cytosol. Lysophospholipase L1 (2-acylglycerophosphoethanolamine, n-C14:0) (periplasm) (EC 3.1.1.5), encoded by 525362_._3_._peg_._1957.
- H2O + 1-Acyl-sn-glycero-3-phosphoethanolamine dodecanoyl <-> H+ + Glycerophosphoethanolamine + ddca in the cytosol. Lysophospholipase L1 (2-acylglycerophosphoethanolamine, n-C12:0) (periplasm) (EC 3.1.1.5), encoded by 525362_._3_._peg_._1957.
- H2O + 1-Acyl-sn-glycero-3-phosphoethanolamine hexadecanoyl <-> H+ + Palmitate + Glycerophosphoethanolamine in the cytosol. Lysophospholipase L1 (2-acylglycerophosphoethanolamine, n-C16:0) (periplasm) (EC 3.1.1.5), encoded by 525362_._3_._peg_._1957.
- H2O + 1-Acyl-sn-glycero-3-phosphoglycerol hexadecanoyl <-> H+ + Palmitate + Glycerophosphoglycerol in the cytosol. Lysophospholipase L1 (2-acylglycerophosphoglycerol, n-C16:0) (periplasm) (EC 3.1.1.5), encoded by 525362_._3_._peg_._1957.
- H2O + 2-Acyl-sn-glycero-3-phosphoglycerol hexadecanoyl <-> H+ + Palmitate + Glycerophosphoglycerol in the cytosol. Lysophospholipase L2 (2-acylglycerophosphoglycerol, n-C16:0) (EC 3.1.1.5), encoded by 525362_._3_._peg_._1957.
- H2O + Glycerophosphoglycerol -> H+ + Glycerol-3-phosphate + Glycerol in the cytosol. Glycerophosphodiester phosphodiesterase (Glycerophosphoglycerol) (EC 3.1.4.46), encoded by 525362_._3_._peg_._1385 or 525362_._3_._peg_._165.
- H2O + 1-Acyl-sn-glycero-3-phosphoglycerol hexadec-9-enoyl <-> H+ + Glycerophosphoglycerol + hexadecenoate in the cytosol. Lysophospholipase L1 (2-acylglycerophosphoglycerol, n-C16:1) (periplasm) (EC 3.1.1.5), encoded by 525362_._3_._peg_._1957.
- H2O + 2-Acyl-sn-glycero-3-phosphoglycerol dodecanoyl <-> H+ + ddca + Glycerophosphoglycerol in the cytosol. Lysophospholipase L2 (2-acylglycerophosphoglycerol, n-C12:0) (EC 3.1.1.5), encoded by 525362_._3_._peg_._1957.
- H2O + 1-Acyl-sn-glycero-3-phosphoglycerol dodecanoyl <-> H+ + ddca + Glycerophosphoglycerol in the cytosol. Lysophospholipase L1 (2-acylglycerophosphoglycerol, n-C12:0) (periplasm) (EC 3.1.1.5), encoded by 525362_._3_._peg_._1957.
- H2O + 1-Acyl-sn-glycero-3-phosphoglycerol octadecanoyl <-> H+ + ocdca + Glycerophosphoglycerol in the cytosol. Lysophospholipase L1 (2-acylglycerophosphoglycerol, n-C18:0) (periplasm) (EC 3.1.1.5), encoded by 525362_._3_._peg_._1957.
- H2O + 2-Acyl-sn-glycero-3-phosphoglycerol octadecanoyl <-> H+ + ocdca + Glycerophosphoglycerol in the cytosol. Lysophospholipase L2 (2-acylglycerophosphoglycerol, n-C18:0) (EC 3.1.1.5), encoded by 525362_._3_._peg_._1957.
- H+ + ocdca + 2-octadecanoyl-sn-glycerol 3-phosphate -> H2O + 1,2-dioctadecanoyl-sn-glycerol 3-phosphate in the cytosol. Phospholipase A1 (phosphatidate, n-C18:0) (periplasm) (EC 3.1.1.32), no gene assigned.
- CTP + 1,2-dioctadecanoyl-sn-glycerol 3-phosphate <-> PPi + H+ + CDP-1,2-dioctadecanoylglycerol in the cytosol. CDP-diacylglycerol synthetase (n-C18:0) (EC 2.7.7.41), encoded by 525362_._3_._peg_._880.
- L-Serine + CDP-1,2-dioctadecanoylglycerol -> CMP + 2 H+ + phosphatidylserine dioctadecanoyl in the cytosol. Phosphatidylserine syntase (n-C18:0) (EC 2.7.8.8), encoded by 525362_._3_._peg_._1231.
- 2 H+ + phosphatidylserine dioctadecanoyl <-> CO2 + phosphatidylethanolamine dioctadecanoyl in the cytosol. Phosphatidylserine decarboxylase (n-C18:0) (EC 4.1.1.65), encoded by 525362_._3_._peg_._1232.
- ATP + 1,2-Diacyl-sn-glycerol dioctadecanoyl <-> ADP + 1,2-dioctadecanoyl-sn-glycerol 3-phosphate in the cytosol. diacylglycerol kinase (n-C18:0) (EC 2.7.1.107), encoded by 525362_._3_._peg_._828.
- H2O + 1-Acyl-sn-glycero-3-phosphoglycerol tetradec-7-enoyl <-> H+ + Glycerophosphoglycerol + tetradecenoate in the cytosol. Lysophospholipase L1 (2-acylglycerophosphoglycerol, n-C14:1) (periplasm) (EC 3.1.1.5), encoded by 525362_._3_._peg_._1957.
- H2O + 2-Acyl-sn-glycero-3-phosphoglycerol tetradecanoyl <-> H+ + Glycerophosphoglycerol + Myristic acid in the cytosol. Lysophospholipase L2 (2-acylglycerophosphoglycerol, n-C14:0) (EC 3.1.1.5), encoded by 525362_._3_._peg_._1957.
- H2O + 2-Acyl-sn-glycero-3-phosphoglycerol octadec-11-enoyl <-> H+ + Glycerophosphoglycerol + octadecenoate in the cytosol. Lysophospholipase L2 (2-acylglycerophosphoglycerol, n-C18:1) (EC 3.1.1.5), encoded by 525362_._3_._peg_._1957.
- H2O + 1-Acyl-sn-glycero-3-phosphoglycerol tetradecanoyl <-> H+ + Glycerophosphoglycerol + Myristic acid in the cytosol. Lysophospholipase L1 (2-acylglycerophosphoglycerol, n-C14:0) (periplasm) (EC 3.1.1.5), encoded by 525362_._3_._peg_._1957.
- H2O + 1-Acyl-sn-glycero-3-phosphoglycerol octadec-11-enoyl <-> H+ + Glycerophosphoglycerol + octadecenoate in the cytosol. Lysophospholipase L1 (2-acylglycerophosphoglycerol, n-C18:1) (periplasm) (EC 3.1.1.5), encoded by 525362_._3_._peg_._1957.
- H2O + 2-Acyl-sn-glycero-3-phosphoglycerol hexadec-9-enoyl <-> H+ + Glycerophosphoglycerol + hexadecenoate in the cytosol. Lysophospholipase L2 (2-acylglycerophosphoglycerol, n-C16:1) (EC 3.1.1.5), encoded by 525362_._3_._peg_._1957.
- H2O + 2-Acyl-sn-glycero-3-phosphoethanolamine hexadec-9-enoyl <-> H+ + Glycerophosphoethanolamine + hexadecenoate in the cytosol. Lysophospholipase L2 (2-acylglycerophosphoethanolamine, n-C16:1) (EC 3.1.1.5), encoded by 525362_._3_._peg_._1957.
- H2O + 1-Acyl-sn-glycero-3-phosphoethanolamine tetradec-7-enoyl <-> H+ + Glycerophosphoethanolamine + tetradecenoate in the cytosol. Lysophospholipase L1 (2-acylglycerophosphoethanolamine, n-C14:1) (periplasm) (EC 3.1.1.5), encoded by 525362_._3_._peg_._1957.
- CMP-N-acetylneuraminate + GT1a <-> CMP + H+ + GQ1 in the cytosol. rxn03463 (EC 2.4.99.8), encoded by 525362_._3_._peg_._858.
- Neu5Ac + GT1b <-> H2O + GQ1 in the cytosol. Acylneuraminyl hydrolase (EC 3.2.1.18), encoded by 525362_._3_._peg_._678.
- H2O + LACT <-> D-Glucose + Galactose in the cytosol. Lactose galactohydrolase (EC 3.2.1.108, 3.2.1.23), encoded by (525362_._3_._peg_._259 or 525362_._3_._peg_._735) or (525362_._3_._peg_._259 or 525362_._3_._peg_._735).
- H2O + Maltopentaose <-> D-Glucose + Maltotetraose in the cytosol. Maltodextrin glucosidase (maltopentaose), encoded by 525362_._3_._peg_._1651 or 525362_._3_._peg_._356.
- H2O + Maltohexaose <-> D-Glucose + Maltopentaose in the cytosol. Maltodextrin glucosidase (maltohexaose), encoded by 525362_._3_._peg_._1651 or 525362_._3_._peg_._356.
- H2O + Maltotetraose <-> D-Glucose + Amylotriose in the cytosol. Maltodextrin glucosidase (maltotetraose), encoded by 525362_._3_._peg_._1651 or 525362_._3_._peg_._356.
- D-Glucose <-> D-Fructose in the cytosol. D-glucose aldose-ketose-isomerase (EC 5.3.1.5), encoded by 525362_._3_._peg_._378.
- ATP + D-Fructose <-> ADP + H+ + D-fructose-6-phosphate in the cytosol. ATP:D-fructose 6-phosphotransferase (EC 2.7.1.1, 2.7.1.4), encoded by 525362_._3_._peg_._621.
- ITP + D-fructose-6-phosphate <-> H+ + IDP + D-fructose-1,6-bisphosphate in the cytosol. ITP:D-fructose-6-phosphate 1-phosphotransferase (EC 2.7.1.11), encoded by 525362_._3_._peg_._1220 or 525362_._3_._peg_._491.
- UTP + D-fructose-6-phosphate <-> UDP + H+ + D-fructose-1,6-bisphosphate in the cytosol. UTP:D-fructose-6-phosphate 1-phosphotransferase (EC 2.7.1.11), encoded by 525362_._3_._peg_._1220 or 525362_._3_._peg_._491.
- ADP + D-fructose-6-phosphate <-> AMP + 2 H+ + D-fructose-1,6-bisphosphate in the cytosol. ADP:D-fructose-6-phosphate 1-phosphotransferase (EC 2.7.1.146), encoded by 525362_._3_._peg_._262.
- CTP + D-fructose-6-phosphate <-> H+ + CDP + D-fructose-1,6-bisphosphate in the cytosol. CTP:D-fructose-6-phosphate 1-phosphotransferase (EC 2.7.1.11), encoded by 525362_._3_._peg_._1220 or 525362_._3_._peg_._491.
- D-mannose-6-phosphate <-> D-fructose-6-phosphate in the cytosol. D-mannose-6-phosphate aldose-ketose-isomerase (EC 5.3.1.8), encoded by 525362_._3_._peg_._1351.
- D-glucose-6-phosphate <-> D-fructose-6-phosphate in the cytosol. D-glucose-6-phosphate aldose-ketose-isomerase (EC 5.3.1.9), encoded by 525362_._3_._peg_._378.
- H2O + Maltoheptaose <-> D-Glucose + Maltohexaose in the cytosol. Maltodextrin glucosidase (maltoheptaose), encoded by 525362_._3_._peg_._1651 or 525362_._3_._peg_._356.
- H2O + alpha-Methyl-D-glucoside <-> D-Glucose + Methanol in the cytosol. beta-glucosidase (methyl-alpha-D-glucoside) (EC 3.2.1.21), encoded by 525362_._3_._peg_._678.
- H2O + beta-Methylglucoside <-> D-Glucose + Methanol in the cytosol. beta-glucosidase (EC 3.2.1.21), encoded by 525362_._3_._peg_._678.
- H2O + GA1 <-> Galactose + GA2 in the cytosol. Gal-beta1->3GalNAc-beta1->4Gal-beta1->4Glc-beta1->1'Cer galactohydrolase (EC 3.2.1.23), encoded by 525362_._3_._peg_._259 or 525362_._3_._peg_._735.
- H2O + GM2 <-> Neu5Ac + GA2 in the cytosol. rxn06752 (EC 3.2.1.18), encoded by 525362_._3_._peg_._678.
- Neu5Ac + LacCer <-> H2O + GM3 in the cytosol. rxn06394 (EC 3.2.1.18), encoded by 525362_._3_._peg_._678.
- H2O + GT1b <-> Neu5Ac + GD1b in the cytosol. rxn03467 (EC 3.2.1.18), encoded by 525362_._3_._peg_._678.
- Neu5Ac + GM1 <-> H2O + GD1a in the cytosol. rxn06760 (EC 3.2.1.18), encoded by 525362_._3_._peg_._678.
- CMP-N-acetylneuraminate + GD1a <-> CMP + H+ + GT1b in the cytosol. rxn03185 (EC 2.4.99.8), encoded by 525362_._3_._peg_._858.
- CMP-N-acetylneuraminate + GM1 <-> CMP + H+ + GD1b in the cytosol. rxn06759 (EC 2.4.99.8), encoded by 525362_._3_._peg_._858.
- ATP + Nucleoside phosphate <-> ADP + NDP in the cytosol. ATP:nucleoside-phosphate phosphotransferase (EC 2.7.4.4), encoded by 525362_._3_._peg_._1500.
- 24 ATP + 24 D-Alanine + Myristoyllipoteichoic acid (n=24), linked, unsubstituted -> 24 PPi + 24 AMP + 50 H+ + Myristoyllipoteichoic acid (n=24), linked, D-alanine substituted in the cytosol. myristoyl-lipoteichoic acid synthesis (n=24), unlinked, D-alanine substituted, encoded by 525362_._3_._peg_._183.
- ATP + 1,2-Diacyl-sn-glycerol ditetradec-7-enoyl <-> ADP + 1,2-ditetradec-7-enoyl-sn-glycerol 3-phosphate in the cytosol. diacylglycerol kinase (n-C14:1) (EC 2.7.1.107), encoded by 525362_._3_._peg_._828.
- CTP + 1,2-ditetradec-7-enoyl-sn-glycerol 3-phosphate <-> PPi + H+ + CDP-1,2-ditetradec-7-enoylglycerol in the cytosol. CDP-diacylglycerol synthetase (n-C14:1) (EC 2.7.7.41), encoded by 525362_._3_._peg_._880.
- L-Serine + CDP-1,2-ditetradec-7-enoylglycerol -> CMP + 2 H+ + phosphatidylserine ditetradec-7-enoyl in the cytosol. Phosphatidylserine syntase (n-C14:1) (EC 2.7.8.8), encoded by 525362_._3_._peg_._1231.
- 2 H+ + phosphatidylserine ditetradec-7-enoyl <-> CO2 + phosphatidylethanolamine ditetradec-7-enoyl in the cytosol. Phosphatidylserine decarboxylase (n-C14:1) (EC 4.1.1.65), encoded by 525362_._3_._peg_._1232.
- H2S2O3 + O-Acetyl-L-serine + trdrd -> Acetate + H+ + Sulfite + L-Cysteine + trdox in the cytosol. O3-acetyl-L-serine:thiosulfate 2-amino-2-carboxyethyltransferase (reducing, L-cysteine-forming) (EC 2.5.1.47, 2.5.1.49), encoded by 525362_._3_._peg_._459.
- NAD + (R)-Mandelate <-> NADH + H+ + Benzoylformate in the cytosol. rxn02687 (EC 1.1.1.379, 1.2.1.-), encoded by 525362_._3_._peg_._1189.
- ATP + Volemulose <-> ADP + Sedoheptulose 1-phosphate in the cytosol. ATP:sedoheptulose 1-phosphotransferase (EC 2.7.1.3), encoded by 525362_._3_._peg_._292.
- NADH + 2 H+ + Riboflavin <-> NAD + Reduced riboflavin in the cytosol. reduced-riboflavin:NAD+ oxidoreductase (EC 1.5.1.30, 1.5.1.41), encoded by 525362_._3_._peg_._855.
- NAD + TTP <-> NADP + H+ + dTDP in the cytosol. NAD kinase (dTTP) (EC 2.7.1.23), encoded by 525362_._3_._peg_._1263.
- H2O + gly-pro-L -> Glycine + L-Proline in the cytosol. methionyl aminopeptidase, encoded by 525362_._3_._peg_._1769 or 525362_._3_._peg_._851.
- L-Lactate + Ubiquinone-8 -> Pyruvate + Ubiquinol-8 in the cytosol. lactate oxidation (EC 1.1.2.3), encoded by 525362_._3_._peg_._1976 or 525362_._3_._peg_._2002.
- ATP + 1,2-Diisopentadecanoyl-sn-glycerol <-> ADP + 1,2-diisopentadecanoyl-sn-glycerol 3-phosphate in the cytosol. isopentadecanoyl-Diacylglycerol kinase (EC 2.7.1.107), encoded by 525362_._3_._peg_._828.
- CTP + 1,2-diisopentadecanoyl-sn-glycerol 3-phosphate <-> PPi + H+ + CDP-1,2-diisopentadecanoylglycerol in the cytosol. isopentadecanoyl-phosphatidate cytidylyltransferase (EC 2.7.7.41), encoded by 525362_._3_._peg_._880.
- L-Serine + CDP-1,2-diisopentadecanoylglycerol -> CMP + 2 H+ + Diisopentadecanoylphosphatidylserine in the cytosol. isopentadecanoyl-CDPdiacylglycerol-serine O-phosphatidyltransferase (EC 2.7.8.8), encoded by 525362_._3_._peg_._1231.
- 2 H+ + Diisopentadecanoylphosphatidylserine <-> CO2 + Diisopentadecanoylphosphatidylethanolamine in the cytosol. isopentadecanoyl-phosphatidylserine decarboxylase (EC 4.1.1.65), encoded by 525362_._3_._peg_._1232.
- H2O + H+ + Biuret <-> CO2 + NH3 + Urea in the cytosol. Biuret amidohydrolase (EC 3.5.1.84), encoded by 525362_._3_._peg_._1447 or 525362_._3_._peg_._155.
- D-Ribose <-> D-Ribulose in the cytosol. D-ribose aldose-ketose-isomerase (EC 5.3.1.20), encoded by 525362_._3_._peg_._1236.
- ATP + 1,2-Diacyl-sn-glycerol dioctadec-11-enoyl <-> ADP + 1,2-dioctadec-11-enoyl-sn-glycerol 3-phosphate in the cytosol. diacylglycerol kinase (n-C18:1) (EC 2.7.1.107), encoded by 525362_._3_._peg_._828.
- CTP + 1,2-dioctadec-11-enoyl-sn-glycerol 3-phosphate <-> PPi + H+ + CDP-1,2-dioctadec-11-enoylglycerol in the cytosol. CDP-diacylglycerol synthetase (n-C18:1) (EC 2.7.7.41), encoded by 525362_._3_._peg_._880.
- L-Serine + CDP-1,2-dioctadec-11-enoylglycerol -> CMP + 2 H+ + phosphatidylserine dioctadec-11-enoyl in the cytosol. Phosphatidylserine syntase (n-C18:1) (EC 2.7.8.8), encoded by 525362_._3_._peg_._1231.
- 2 H+ + phosphatidylserine dioctadec-11-enoyl <-> CO2 + phosphatidylethanolamine dioctadec-11-enoyl in the cytosol. Phosphatidylserine decarboxylase (n-C18:1) (EC 4.1.1.65), encoded by 525362_._3_._peg_._1232.
- ATP + 1,2-Diacyl-sn-glycerol dihexadecanoyl <-> ADP + 1,2-dihexadecanoyl-sn-glycerol 3-phosphate in the cytosol. diacylglycerol kinase (n-C16:0) (EC 2.7.1.107), encoded by 525362_._3_._peg_._828.
- CTP + 1,2-dihexadecanoyl-sn-glycerol 3-phosphate <-> PPi + H+ + CDP-1,2-dihexadecanoylglycerol in the cytosol. CDP-diacylglycerol synthetase (n-C16:0) (EC 2.7.7.41), encoded by 525362_._3_._peg_._880.
- L-Serine + CDP-1,2-dihexadecanoylglycerol -> CMP + 2 H+ + phosphatidylserine dihexadecanoyl in the cytosol. Phosphatidylserine syntase (n-C16:0) (EC 2.7.8.8), encoded by 525362_._3_._peg_._1231.
- 2 H+ + phosphatidylserine dihexadecanoyl <-> CO2 + phosphatidylethanolamine dihexadecanoyl in the cytosol. Phosphatidylserine decarboxylase (n-C16:0) (EC 4.1.1.65), encoded by 525362_._3_._peg_._1232.
- 24 ATP + 24 D-Alanine + Isopentadecanoyllipoteichoic acid (n=24), linked, unsubstituted -> 24 PPi + 24 AMP + 48 H+ + Isopentadecanoyllipoteichoic acid (n=24), linked, D-alanine substituted in the cytosol. isopentadecanoyl-lipoteichoic acid synthesis (n=24), unlinked, D-alanine substituted, encoded by 525362_._3_._peg_._183.
- NADH + H+ + 14-methyl-trans-pentadec-2-enoyl-ACP -> NAD + 14-methyl-pentadecanoyl-ACP in the cytosol. 14-methyl-trans-pentadec-2-enoyl-ACP:NAD+ oxidoreductase (A-specific) (EC 1.3.1.0), encoded by 525362_._3_._peg_._1320.
- ATP + NH3 + Undecaprenyl-diphospho-N-acetylmuramoyl-(N-acetylglucosamine)-L-alanyl-D-glutamyl-L-lysyl-D-alanyl-D-alanine -> ADP + Phosphate + H+ + Undecaprenyl-diphospho-N-acetylmuramoyl-(N-acetylglucosamine)-L-alanyl-D-glutaminyl-L-lysyl-D-alanyl-D-alanine in the cytosol. Undecaprenyl-diphospho-N-acetylmuramoyl-(N-acetylglucosamine)- (EC 6.3.1.2), encoded by 525362_._3_._peg_._1489.
- NADH + H+ + 10-methyl-trans-undec-2-enoyl-ACP -> NAD + 10-methyl-undecanoyl-ACP in the cytosol. 10-methyl-trans-undec-2-enoyl-ACP:NAD+ oxidoreductase (A-specific) (EC 1.3.1.0), encoded by 525362_._3_._peg_._1320.
- Malonyl-acyl-carrierprotein- + 10-methyl-undecanoyl-ACP -> CO2 + ACP + 12-methyl-3-oxo-tridecanoyl-ACP in the cytosol. 10-methyl-undecanoyl-ACP:malonyl-[acyl-carrier-protein] C-acyltransferase (decarboxylating) (EC 2.3.1.0), encoded by (525362_._3_._peg_._1310 or 525362_._3_._peg_._2032) and 525362_._3_._peg_._1314.
- NADH + H+ + 6-methyl-trans-hept-2-enoyl-ACP -> NAD + 6-methyl-heptanoyl-ACP in the cytosol. 6-methyl-trans-hept-2-enoyl-ACP:NAD+ oxidoreductase (A-specific) (EC 1.3.1.0), encoded by 525362_._3_._peg_._1320.
- Malonyl-acyl-carrierprotein- + 6-methyl-heptanoyl-ACP -> CO2 + ACP + 8-methyl-3-oxo-nonanoyl-ACP in the cytosol. 6-methyl-heptanoyl-ACP:malonyl-[acyl-carrier-protein] C-acyltransferase (decarboxylating) (EC 2.3.1.0), encoded by (525362_._3_._peg_._1310 or 525362_._3_._peg_._2032) and 525362_._3_._peg_._1314.
- H+ + dATP + GMP <-> GDP + dADP in the cytosol. guanylate kinase (GMP:dATP), encoded by 525362_._3_._peg_._1500.
- NAD + 5beta-Cholestane-3alpha,7alpha,26-triol <-> NADH + H+ + 3alpha,7alpha-Dihydroxy-5beta-cholestan-26-al in the cytosol. rxn03282 (EC 1.1.1.1), encoded by 525362_._3_._peg_._149 or 525362_._3_._peg_._1639 or 525362_._3_._peg_._235 or 525362_._3_._peg_._743.